Metabolic pathways - Malassezia globosa (part 3 of 7)
KEGG pathway mgl01100
Organism: Malassezia globosa (Eukaryotes > Fungi > Basidiomycetes > Malasseziomycetes)
The steps and any description are KEGG's general ones. This genome's genes are matched to them by orthology.

## Polyamine biosynthesis, arginine => ornithine => putrescine (module M00134, complete in this genome)
2. L-Ornithine <=> Putrescine. L-Ornithine <=> Putrescine + CO2 (R00670, EC 4.1.1.17). Catalysed by ornithine decarboxylase: MGL_0475.

## Sphingosine degradation (module M00100, complete in this genome)
1. Sphingosine <=> Sphingosine 1-phosphate. Sphingosine + ATP <=> Sphingosine 1-phosphate + ADP (R01926, EC 2.7.1.91). Catalysed by sphingosine kinase: MGL_3927.
2. Sphingosine 1-phosphate <=> Ethanolamine phosphate. Sphingosine 1-phosphate <=> Ethanolamine phosphate + Hexadecenal (R06516, EC 4.1.2.27). Catalysed by sphinganine-1-phosphate aldolase: MGL_1642.

## UDP-Gal biosynthesis, Gal => UDP-Gal (module M00554, complete in this genome)
1. alpha-D-Galactose <=> alpha-D-Galactose 1-phosphate. ATP + alpha-D-Galactose <=> ADP + alpha-D-Galactose 1-phosphate (R01092, EC 2.7.1.6). Catalysed by galactokinase: MGL_0111.
2. alpha-D-Galactose 1-phosphate <=> UDP-alpha-D-galactose. UDP-glucose + alpha-D-Galactose 1-phosphate <=> D-Glucose 1-phosphate + UDP-alpha-D-galactose (R00955, EC 2.7.7.12). Catalysed by UDPglucose--hexose-1-phosphate uridylyltransferase: MGL_2269.

## Lipoic acid biosynthesis, eukaryotes, octanoyl-ACP => dihydrolipoyl-H (module M00882, complete in this genome)
1. Octanoyl-[acp] <=> [Glycine cleavage system H]-N6-octanoyl-L-lysine. Octanoyl-[acp] + Glycine cleavage system H <=> [Glycine cleavage system H]-N6-octanoyl-L-lysine + Acyl-carrier protein (R12428, EC 2.3.1.181). Catalysed by lipoyl(octanoyl) transferase 2: MGL_2800.
2. [Glycine cleavage system H]-N6-octanoyl-L-lysine <=> Dihydrolipoylprotein. [Glycine cleavage system H]-N6-octanoyl-L-lysine + [Fe-S] cluster scaffold protein carrying a [4Fe-4S]2+ cluster + 2 S-Adenosyl-L-methionine + 2 Reduced [2Fe-2S] ferredoxin + 8 H+ <=> Dihydrolipoylprotein + [Fe-S] cluster scaffold protein + 2 Hydrogen sulfide + 4 Fe2+ + 2 L-Methionine + 2 5'-Deoxyadenosine + 2 Oxidized [2Fe-2S] ferredoxin (R12424, EC 2.8.1.8). Catalysed by lipoyl synthase: MGL_0652.

## UDP-Galf biosynthesis, UDP-Glc => UDP-Galf (module M01004, complete in this genome)
1. UDP-glucose <=> UDP-alpha-D-galactose (R00291, EC 5.1.3.2). Catalysed by UDP-glucose 4-epimerase: MGL_2144.
2. UDP-alpha-D-galactose <=> UDP-alpha-D-galactofuranose (R00505, EC 5.4.99.9). Catalysed by UDP-galactopyranose mutase: MGL_1288.

## Ergocalciferol biosynthesis, FPP => ergosterol/ergocalciferol (module M00102, partly present)
1. trans,trans-Farnesyl diphosphate <=> Presqualene diphosphate. 2 trans,trans-Farnesyl diphosphate <=> Diphosphate + Presqualene diphosphate (R00702, EC 2.5.1.21). Catalysed by farnesyl-diphosphate farnesyltransferase: MGL_3284.
2. Presqualene diphosphate <=> Squalene. Presqualene diphosphate + NADPH + H+ <=> Diphosphate + Squalene + NADP+ (R02872, EC 2.5.1.21). Catalysed by farnesyl-diphosphate farnesyltransferase: MGL_3284.
3. Squalene <=> (S)-2,3-Epoxysqualene. Squalene + Oxygen + [Reduced NADPH---hemoprotein reductase] <=> (S)-2,3-Epoxysqualene + [Oxidized NADPH---hemoprotein reductase] + H2O (R02874, EC 1.14.14.17). Catalysed by squalene monooxygenase: MGL_0127.
4. (S)-2,3-Epoxysqualene <=> Lanosterol (R03199, EC 5.4.99.7). Catalysed by lanosterol synthase: MGL_1532.
5. Lanosterol <=> 4,4-Dimethyl-5alpha-cholesta-8,14,24-trien-3beta-ol. Lanosterol + 3 [Reduced NADPH---hemoprotein reductase] + 3 Oxygen <=> 4,4-Dimethyl-5alpha-cholesta-8,14,24-trien-3beta-ol + Formate + 3 [Oxidized NADPH---hemoprotein reductase] + 4 H2O (R05640, EC 1.14.14.154). Catalysed by sterol 14alpha-demethylase: MGL_2415.
6. 4,4-Dimethyl-5alpha-cholesta-8,14,24-trien-3beta-ol <=> 14-Demethyllanosterol. 14-Demethyllanosterol + NADP+ <=> 4,4-Dimethyl-5alpha-cholesta-8,14,24-trien-3beta-ol + NADPH + H+ (R05639, EC 1.3.1.70). Catalysed by Delta14-sterol reductase: MGL_3750.
7. 14-Demethyllanosterol <=> 4alpha-Methylzymosterol-4-carboxylate. Reaction R07509. No gene is listed for this step.
8. 4alpha-Methylzymosterol-4-carboxylate <=> 3-Keto-4-methylzymosterol. 4alpha-Methylzymosterol-4-carboxylate + NADP+ <=> 3-Keto-4-methylzymosterol + NADPH + H+ + CO2 (R07494, EC 1.1.1.170). Catalysed by sterol-4alpha-carboxylate 3-dehydrogenase (decarboxylating): MGL_3391.
9. 3-Keto-4-methylzymosterol <=> 4alpha-Methylzymosterol. 3-Keto-4-methylzymosterol + NADPH + H+ <=> 4alpha-Methylzymosterol + NADP+ (R07495, EC 1.1.1.270). Catalysed by 3-keto steroid reductase: MGL_2564.
10. 4alpha-Methylzymosterol <=> 4alpha-Carboxy-5alpha-cholesta-8,24-dien-3beta-ol. Reaction R12403. No gene is listed for this step.
11. 4alpha-Carboxy-5alpha-cholesta-8,24-dien-3beta-ol <=> Zymosterone. 4alpha-Carboxy-5alpha-cholesta-8,24-dien-3beta-ol + NADP+ <=> Zymosterone + NADPH + H+ + CO2 (R12404, EC 1.1.1.170). Catalysed by sterol-4alpha-carboxylate 3-dehydrogenase (decarboxylating): MGL_3391.
12. Zymosterone <=> Zymosterol. Zymosterone + NADPH + H+ <=> Zymosterol + NADP+ (R12405, EC 1.1.1.270). Catalysed by 3-keto steroid reductase: MGL_2564.
13. Zymosterol <=> Fecosterol. S-Adenosyl-L-methionine + Zymosterol <=> S-Adenosyl-L-homocysteine + Fecosterol (R04427, EC 2.1.1.41). Catalysed by sterol 24-C-methyltransferase: MGL_2877.
14. Fecosterol <=> Episterol (R07497). Catalysed by C-8 sterol isomerase: MGL_2238.
15. Episterol <=> 5-Dehydroepisterol. Episterol + 2 Ferrocytochrome b5 + Oxygen + 2 H+ <=> 5-Dehydroepisterol + 2 Ferricytochrome b5 + 2 H2O (R07491, EC 1.14.19.20). Catalysed by Delta7-sterol 5-desaturase: MGL_0204.
16. 5-Dehydroepisterol <=> Ergosta-5,7,22,24(28)-tetraen-3beta-ol. 5-Dehydroepisterol + NADPH + H+ + Oxygen <=> Ergosta-5,7,22,24(28)-tetraen-3beta-ol + NADP+ + 2 H2O (R07506, EC 1.14.19.41). Catalysed by sterol 22-desaturase: MGL_0310.
17. Ergosta-5,7,22,24(28)-tetraen-3beta-ol <=> Ergosterol. Ergosterol + NADP+ <=> Ergosta-5,7,22,24(28)-tetraen-3beta-ol + NADPH + H+ (R05641, EC 1.3.1.71). Catalysed by Delta24(24(1))-sterol reductase: MGL_2410.
18. Ergosterol <=> Vitamin D2. Ergosterol + hn <=> Vitamin D2 (R03677). Non-enzymatic.

## N-glycan precursor biosynthesis (module M00055, partly present)
1. Dolichyl phosphate <=> N-Acetyl-D-glucosaminyldiphosphodolichol. UDP-N-acetyl-alpha-D-glucosamine + Dolichyl phosphate <=> UMP + N-Acetyl-D-glucosaminyldiphosphodolichol (R05969, EC 2.7.8.15). Catalysed by UDP-N-acetylglucosamine--dolichyl-phosphate N-acetylglucosaminephosphotransferase: MGL_3398.
2. N-Acetyl-D-glucosaminyldiphosphodolichol <=> N,N'-Chitobiosyldiphosphodolichol. UDP-N-acetyl-D-glucosamine + N-Acetyl-D-glucosaminyldiphosphodolichol <=> UDP + N,N'-Chitobiosyldiphosphodolichol (R05970, EC 2.4.1.141). Catalysed by beta-1,4-N-acetylglucosaminyltransferase: MGL_4144.
3. N,N'-Chitobiosyldiphosphodolichol <=> (GlcNAc)2 (Man)1 (PP-Dol)1. GDP-D-mannose + N,N'-Chitobiosyldiphosphodolichol <=> GDP + G00003 (R05972, EC 2.4.1.142). Catalysed by beta-1,4-mannosyltransferase: MGL_3730.
4. (GlcNAc)2 (Man)1 (PP-Dol)1 <=> (GlcNAc)2 (Man)2 (PP-Dol)1. GDP-D-mannose + G00003 <=> GDP + G00004 (R05973, EC 2.4.1.132). Catalysed by alpha-1,3/alpha-1,6-mannosyltransferase: MGL_1050.
5. (GlcNAc)2 (Man)2 (PP-Dol)1 <=> (GlcNAc)2 (Man)3 (PP-Dol)1. GDP-D-mannose + G00004 <=> GDP + G00005 (R06238, EC 2.4.1.257). Catalysed by alpha-1,3/alpha-1,6-mannosyltransferase: MGL_1050.
6. (GlcNAc)2 (Man)3 (PP-Dol)1 <=> (GlcNAc)2 (Man)4 (PP-Dol)1. G00005 + GDP-D-mannose <=> G10526 + GDP (R06127, EC 2.4.1.131). Catalysed by alpha-1,2-mannosyltransferase: MGL_1160.
7. (GlcNAc)2 (Man)4 (PP-Dol)1 <=> (GlcNAc)2 (Man)5 (PP-Dol)1. G10526 + GDP-D-mannose <=> G00006 + GDP (R06128, EC 2.4.1.131). Catalysed by alpha-1,2-mannosyltransferase: MGL_1160.
8. (GlcNAc)2 (Man)5 (PP-Dol)1 <=> (GlcNAc)2 (Man)6 (PP-Dol)1. Reaction R06258. No gene is listed for this step.
9. (GlcNAc)2 (Man)6 (PP-Dol)1 <=> (GlcNAc)2 (Man)7 (PP-Dol)1. Dolichyl phosphate D-mannose + G10595 <=> Dolichyl phosphate + G10596 (R06259, EC 2.4.1.259). Catalysed by alpha-1,2-mannosyltransferase: MGL_3788.
10. (GlcNAc)2 (Man)7 (PP-Dol)1 <=> (GlcNAc)2 (Man)8 (PP-Dol)1. Dolichyl phosphate D-mannose + G10596 <=> Dolichyl phosphate + G10597 (R06260, EC 2.4.1.260). Catalysed by alpha-1,6-mannosyltransferase: MGL_2261.
11. (GlcNAc)2 (Man)8 (PP-Dol)1 <=> (GlcNAc)2 (Man)9 (PP-Dol)1. Dolichyl phosphate D-mannose + G10597 <=> Dolichyl phosphate + G00007 (R06261, EC 2.4.1.261). Catalysed by alpha-1,2-mannosyltransferase: MGL_3788.
12. From the substrate of step 1: Dolichyl phosphate <=> Dolichyl beta-D-glucosyl phosphate. UDP-glucose + Dolichyl phosphate <=> UDP + Dolichyl beta-D-glucosyl phosphate (R01005, EC 2.4.1.117). Catalysed by dolichyl-phosphate beta-glucosyltransferase: MGL_2489.
13. Dolichyl beta-D-glucosyl phosphate + (GlcNAc)2 (Man)9 (PP-Dol)1 <=> (Glc)1 (GlcNAc)2 (Man)9 (PP-Dol)1. Dolichyl D-glucosyl phosphate + G00007 <=> Dolichyl phosphate + G10598 (R06262, EC 2.4.1.267). Catalysed by alpha-1,3-glucosyltransferase: MGL_2343.
14. (Glc)1 (GlcNAc)2 (Man)9 (PP-Dol)1 <=> (Glc)2 (GlcNAc)2 (Man)9 (PP-Dol)1. Dolichyl D-glucosyl phosphate + G10598 <=> Dolichyl phosphate + G10599 (R06263, EC 2.4.1.265). Catalysed by alpha-1,3-glucosyltransferase: MGL_0397.
15. (Glc)2 (GlcNAc)2 (Man)9 (PP-Dol)1 <=> (Glc)3 (GlcNAc)2 (Man)9 (PP-Dol)1. Reaction R06264. No gene is listed for this step.

## Tetrahydrofolate biosynthesis, GTP => THF (module M00126, partly present)
1. GTP <=> Formamidopyrimidine nucleoside triphosphate. GTP + H2O <=> Formamidopyrimidine nucleoside triphosphate (R00428, EC 3.5.4.16). Catalysed by GTP cyclohydrolase IA: MGL_1201.
2. Formamidopyrimidine nucleoside triphosphate <=> 2,5-Diaminopyrimidine nucleoside triphosphate. Formamidopyrimidine nucleoside triphosphate + H2O <=> 2,5-Diaminopyrimidine nucleoside triphosphate + Formate (R05046, EC 3.5.4.16). Catalysed by GTP cyclohydrolase IA: MGL_1201.
3. 2,5-Diaminopyrimidine nucleoside triphosphate <=> 2,5-Diamino-6-(5'-triphosphoryl-3',4'-trihydroxy-2'-oxopentyl)-amino-4-oxopyrimidine (R05048, EC 3.5.4.16). Catalysed by GTP cyclohydrolase IA: MGL_1201.
4. 2,5-Diamino-6-(5'-triphosphoryl-3',4'-trihydroxy-2'-oxopentyl)-amino-4-oxopyrimidine <=> 7,8-Dihydroneopterin 3'-triphosphate. 7,8-Dihydroneopterin 3'-triphosphate + H2O <=> 2,5-Diamino-6-(5'-triphosphoryl-3',4'-trihydroxy-2'-oxopentyl)-amino-4-oxopyrimidine (R04639, EC 3.5.4.16). Catalysed by GTP cyclohydrolase IA: MGL_1201.
5. 7,8-Dihydroneopterin 3'-triphosphate <=> Dihydroneopterin phosphate. Reaction R04638. No gene is listed for this step.
6. Dihydroneopterin phosphate <=> 7,8-Dihydroneopterin. Reaction R04621. No gene is listed for this step.
- Alternative to steps 5-6: 7,8-Dihydroneopterin 3'-triphosphate <=> 7,8-Dihydroneopterin. 7,8-Dihydroneopterin 3'-triphosphate + 3 H2O <=> 7,8-Dihydroneopterin + 3 Orthophosphate (R04620, EC 3.1.3.1). Catalysed by alkaline phosphatase D: MGL_0141.
7. 7,8-Dihydroneopterin <=> 6-(Hydroxymethyl)-7,8-dihydropterin. Reaction R03504. No gene is listed for this step.
8. 6-(Hydroxymethyl)-7,8-dihydropterin <=> 6-Hydroxymethyl-7,8-dihydropterin diphosphate. ATP + 6-(Hydroxymethyl)-7,8-dihydropterin <=> AMP + 6-Hydroxymethyl-7,8-dihydropterin diphosphate (R03503, EC 2.7.6.3). Catalysed by 2-amino-4-hydroxy-6-hydroxymethyldihydropteridine diphosphokinase / dihydropteroate synthase: MGL_1723.
9. From the product of step 7: 6-(Hydroxymethyl)-7,8-dihydropterin <=> Dihydropteroate. 6-(Hydroxymethyl)-7,8-dihydropterin + 4-Aminobenzoate <=> Dihydropteroate + H2O (R03066, EC 2.5.1.15). Catalysed by 2-amino-4-hydroxy-6-hydroxymethyldihydropteridine diphosphokinase / dihydropteroate synthase: MGL_1723.
10. From the product of step 8: 6-Hydroxymethyl-7,8-dihydropterin diphosphate <=> Dihydropteroate. 6-Hydroxymethyl-7,8-dihydropterin diphosphate + 4-Aminobenzoate <=> Diphosphate + Dihydropteroate (R03067, EC 2.5.1.15). Catalysed by 2-amino-4-hydroxy-6-hydroxymethyldihydropteridine diphosphokinase / dihydropteroate synthase: MGL_1723.
11. Dihydropteroate <=> Dihydrofolate. ATP + Dihydropteroate + L-Glutamate <=> ADP + Orthophosphate + Dihydrofolate (R02237, EC 6.3.2.12, 6.3.2.17). Catalysed by folylpolyglutamate synthase: MGL_2690; dihydrofolate synthase: MGL_2156.
12. Dihydrofolate <=> Tetrahydrofolate. Tetrahydrofolate + NAD+ <=> Dihydrofolate + NADH + H+ (R00936, EC 1.5.1.3). Catalysed by dihydrofolate reductase: MGL_3313. Alternatively: Tetrahydrofolate + NADP+ <=> Dihydrofolate + NADPH + H+ (R00939, EC 1.5.1.3). Catalysed by dihydrofolate reductase: MGL_3313.

## Lysine biosynthesis, AAA pathway, 2-oxoglutarate => 2-aminoadipate => lysine (module M00030, partly present)
1. 2-Oxoglutarate + Acetyl-CoA <=> (R)-2-Hydroxybutane-1,2,4-tricarboxylate. Reaction R00271 (MGL_3987), as in step 1 of module M00433.
2. (R)-2-Hydroxybutane-1,2,4-tricarboxylate <=> (Z)-But-1-ene-1,2,4-tricarboxylate. Reaction R03444 (MGL_0395), as in step 2 of module M00433.
3. (Z)-But-1-ene-1,2,4-tricarboxylate <=> Homoisocitrate. Reaction R04371 (MGL_3298), as in step 3 of module M00433.
4. Homoisocitrate <=> 2-Oxoadipate. Reaction R01934 (MGL_3003), as in step 4 of module M00433.
5. 2-Oxoadipate <=> L-2-Aminoadipate. Reaction R01939. No gene is listed for this step.
6. L-2-Aminoadipate <=> L-2-Aminoadipate adenylate. L-2-Aminoadipate + ATP <=> L-2-Aminoadipate adenylate + Diphosphate (R03098, EC 1.2.1.95). Catalysed by L-2-aminoadipate reductase: MGL_0235.
7. L-2-Aminoadipate adenylate <=> alpha-Aminoadipoyl-S-acyl enzyme. L-2-Aminoadipate adenylate + Holo-Lys2 <=> alpha-Aminoadipoyl-S-acyl enzyme + AMP (R04863, EC 1.2.1.95). Catalysed by L-2-aminoadipate reductase: MGL_0235.
8. alpha-Aminoadipoyl-S-acyl enzyme <=> L-2-Aminoadipate 6-semialdehyde. alpha-Aminoadipoyl-S-acyl enzyme + NADPH + H+ <=> L-2-Aminoadipate 6-semialdehyde + Holo-Lys2 + NADP+ (R04390, EC 1.2.1.95). Catalysed by L-2-aminoadipate reductase: MGL_0235.
9. L-2-Aminoadipate 6-semialdehyde <=> N6-(L-1,3-Dicarboxypropyl)-L-lysine. N6-(L-1,3-Dicarboxypropyl)-L-lysine + NADP+ + H2O <=> L-Glutamate + L-2-Aminoadipate 6-semialdehyde + NADPH + H+ (R02315, EC 1.5.1.10). Catalysed by spermidine synthase / saccharopine dehydrogenase (NADP+, L-glutamate-forming): MGL_1529.
10. N6-(L-1,3-Dicarboxypropyl)-L-lysine <=> L-Lysine. N6-(L-1,3-Dicarboxypropyl)-L-lysine + NAD+ + H2O <=> L-Lysine + 2-Oxoglutarate + NADH + H+ (R00715, EC 1.5.1.7). Catalysed by saccharopine dehydrogenase (NAD+, L-lysine forming): MGL_0554.

## GPI-anchor biosynthesis, core oligosaccharide (module M00065, partly present)
1. 1-Phosphatidyl-D-myo-inositol <=> (GlcNAc)1 (Ino-P)1. UDP-N-acetyl-D-glucosamine + 1-Phosphatidyl-D-myo-inositol <=> UDP + G00143 (R05916, EC 2.4.1.198). Catalysed by phosphatidylinositol N-acetylglucosaminyltransferase subunit A: MGL_1728; phosphatidylinositol N-acetylglucosaminyltransferase subunit C: MGL_1215; phosphatidylinositol N-acetylglucosaminyltransferase subunit Q: MGL_3923.
2. (GlcNAc)1 (Ino-P)1 <=> (GlcN)1 (Ino-P)1. G00143 + H2O <=> G00144 + Acetate (R05917, EC 3.5.1.89). Catalysed by N-acetylglucosaminylphosphatidylinositol deacetylase: MGL_0955.
3. (GlcN)1 (Ino-P)1 <=> (GlcN)1 (Ino(acyl)-P)1. G00144 + Palmitoyl-CoA <=> G00145 + CoA (R05918, EC 2.3.-.-). Catalysed by glucosaminylphosphatidylinositol acyltransferase: MGL_1672.
4. (GlcN)1 (Ino(acyl)-P)1 <=> (GlcN)1 (Ino(acyl)-P)1 (Man)1. Dolichyl phosphate D-mannose + G00145 <=> Dolichyl phosphate + G00146 (R05919, EC 2.4.1.-). Catalysed by GPI mannosyltransferase 1 subunit M: MGL_3150.
5. (GlcN)1 (Ino(acyl)-P)1 (Man)1 <=> (GlcN)1 (Ino(acyl)-P)1 (Man)2. G00146 + Dolichyl phosphate D-mannose <=> G13128 + Dolichyl phosphate (R12350, EC 2.4.1.-). Catalysed by GPI mannosyltransferase 2: MGL_2402.
6. (GlcN)1 (Ino(acyl)-P)1 (Man)2 <=> (GlcN)1 (Ino(acyl)-P)1 (Man)2 (EtN)1 (P)1. G13128 + Phosphatidylethanolamine <=> G00148 + 1,2-Diacyl-sn-glycerol (R12351, EC 2.7.-.-). Catalysed by GPI ethanolamine phosphate transferase 1: MGL_1911.
7. (GlcN)1 (Ino(acyl)-P)1 (Man)2 (EtN)1 (P)1 <=> (GlcN)1 (Ino(acyl)-P)1 (Man)3 (EtN)1 (P)1. Dolichyl phosphate D-mannose + G00148 <=> Dolichyl phosphate + G00149 (R05922, EC 2.4.1.-). Catalysed by GPI mannosyltransferase 3: MGL_1537.
8. (GlcN)1 (Ino(acyl)-P)1 (Man)3 (EtN)1 (P)1 <=> (GlcN)1 (Ino(acyl)-P)1 (Man)3 (EtN)2 (P)2. Phosphatidylethanolamine + G00149 <=> 1,2-Diacyl-sn-glycerol + G13044 (R08107, EC 2.7.-.-). Catalysed by GPI ethanolamine phosphate transferase 3 subunit O: MGL_0416.
9. (GlcN)1 (Ino(acyl)-P)1 (Man)3 (EtN)2 (P)2 <=> (GlcN)1 (Ino(acyl)-P)1 (Man)3 (EtN)3 (P)3. Reaction R12702. No gene is listed for this step.

## Methionine biosynthesis, aspartate => homoserine => methionine (module M00017, partly present)
1. L-Aspartate <=> 4-Phospho-L-aspartate. Reaction R00480 (MGL_4205), as in step 1 of module M00018.
2. 4-Phospho-L-aspartate <=> L-Aspartate 4-semialdehyde. Reaction R02291 (MGL_3740), as in step 2 of module M00018.
3. L-Aspartate 4-semialdehyde <=> L-Homoserine. Reaction R01773 (MGL_2414), as in step 3 of module M00018. Alternatively: Reaction R01775 (MGL_2414), as in step 3 of module M00018.
4. L-Homoserine <=> O-Succinyl-L-homoserine. Succinyl-CoA + L-Homoserine <=> CoA + O-Succinyl-L-homoserine (R01777, EC 2.3.1.46). Catalysed by homoserine O-acetyltransferase/O-succinyltransferase: MGL_2541.
5. O-Succinyl-L-homoserine <=> L-Cystathionine. O-Succinyl-L-homoserine + L-Cysteine <=> L-Cystathionine + Succinate (R03260, EC 2.5.1.48). Catalysed by cystathionine gamma-synthase: MGL_0526, MGL_0703.
6. From the product of step 3: L-Homoserine <=> O-Phospho-L-homoserine. Reaction R01771 (MGL_3519), as in step 4 of module M00018.
7. O-Phospho-L-homoserine <=> L-Cystathionine. Reaction R13363. No gene is listed for this step.
8. L-Cystathionine <=> L-Homocysteine. Reaction R01286. No gene is listed for this step.
9. L-Homocysteine <=> L-Methionine. 5-Methyltetrahydropteroyltri-L-glutamate + L-Homocysteine <=> Tetrahydropteroyltri-L-glutamate + L-Methionine (R04405, EC 2.1.1.14). Catalysed by 5-methyltetrahydropteroyltriglutamate--homocysteine methyltransferase: MGL_1305.

## Photorespiration (module M00532, partly present)
1. D-Ribulose 1,5-bisphosphate <=> 2-Phosphoglycolate + 3-Phospho-D-glycerate. Reaction R03140. No gene is listed for this step.
2. 2-Phosphoglycolate <=> Glycolate. Reaction R01334. No gene is listed for this step.
3. Glycolate + Oxygen <=> Glyoxylate + Hydrogen peroxide. Reaction R00475. No gene is listed for this step.
4. Hydrogen peroxide => Oxygen. Reaction R00009. No gene is listed for this step.
5. From the product of step 3: Glyoxylate + L-Glutamate <=> 2-Oxoglutarate + Glycine. Glycine + 2-Oxoglutarate <=> Glyoxylate + L-Glutamate (R00372, EC 2.6.1.44). Catalysed by alanine-glyoxylate transaminase / serine-glyoxylate transaminase / serine-pyruvate transaminase: MGL_0855.
- Alternative to step 5: Glyoxylate <=> Glycine. L-Alanine + Glyoxylate <=> Pyruvate + Glycine (R00369, EC 2.6.1.44). Catalysed by alanine-glyoxylate transaminase / serine-glyoxylate transaminase / serine-pyruvate transaminase: MGL_0855.
6. Glycine <=> L-Serine. Reaction R00945 (MGL_3538), as in step 1 of module M00141.
7. L-Serine + Glyoxylate <=> Hydroxypyruvate + Glycine (R00588, EC 2.6.1.45). Catalysed by alanine-glyoxylate transaminase / serine-glyoxylate transaminase / serine-pyruvate transaminase: MGL_0855.
8. Hydroxypyruvate <=> D-Glycerate. D-Glycerate + NAD+ <=> Hydroxypyruvate + NADH + H+ (R01388, EC 1.1.1.26, 1.1.1.81). Catalysed by glyoxylate reductase: MGL_2118; glyoxylate/hydroxypyruvate reductase: MGL_3541. Alternatively: D-Glycerate + NADP+ <=> Hydroxypyruvate + NADPH + H+ (R01392, EC 1.1.1.79, 1.1.1.81). Catalysed by glyoxylate/hydroxypyruvate reductase: MGL_3541.
9. D-Glycerate <=> 3-Phospho-D-glycerate. ATP + D-Glycerate <=> ADP + 3-Phospho-D-glycerate (R01514, EC 2.7.1.31). Catalysed by D-glycerate 3-kinase: MGL_1787.
10. From the product of step 7: Glycine <=> Ammonia. Reaction R01221 (MGL_1290, MGL_0980, MGL_3658, MGL_1768), as in step 4 of module M00621.

## Heme biosynthesis, plants and bacteria, glutamate => heme (module M00121, partly present)
1. L-Glutamate <=> L-Glutamyl-tRNA(Glu). tRNA(Glu) + L-Glutamate + ATP <=> L-Glutamyl-tRNA(Glu) + Diphosphate + AMP (R05578, EC 6.1.1.17). Catalysed by glutamyl-tRNA synthetase: MGL_2048, MGL_3314.
2. L-Glutamyl-tRNA(Glu) <=> (S)-4-Amino-5-oxopentanoate. Reaction R04109. No gene is listed for this step.
3. (S)-4-Amino-5-oxopentanoate <=> 5-Aminolevulinate. Reaction R02272. No gene is listed for this step.
4. 5-Aminolevulinate <=> Porphobilinogen. 2 5-Aminolevulinate <=> Porphobilinogen + 2 H2O (R00036, EC 4.2.1.24). Catalysed by porphobilinogen synthase: MGL_1296.
5. Porphobilinogen <=> Hydroxymethylbilane. 4 Porphobilinogen + H2O <=> Hydroxymethylbilane + 4 Ammonia (R00084, EC 2.5.1.61). Catalysed by hydroxymethylbilane synthase: MGL_1122.
6. Hydroxymethylbilane <=> Uroporphyrinogen III. Reaction R03165. No gene is listed for this step.
7. Uroporphyrinogen III <=> Coproporphyrinogen III. Uroporphyrinogen III <=> Coproporphyrinogen III + 4 CO2 (R03197, EC 4.1.1.37). Catalysed by uroporphyrinogen decarboxylase: MGL_2316.
8. Coproporphyrinogen III <=> Protoporphyrinogen IX. Coproporphyrinogen III + Oxygen <=> Protoporphyrinogen IX + 2 CO2 + 2 H2O (R03220, EC 1.3.3.3). Catalysed by coproporphyrinogen III oxidase: MGL_1247.
9. Protoporphyrinogen IX <=> Protoporphyrin. Protoporphyrinogen IX + 3 Oxygen <=> Protoporphyrin + 3 Hydrogen peroxide (R03222, EC 1.3.3.4). Catalysed by protoporphyrinogen/coproporphyrinogen III oxidase: MGL_0334.
10. Protoporphyrin <=> Heme. Protoporphyrin + Fe2+ <=> Heme + 2 H+ (R00310, EC 4.98.1.1). Catalysed by protoporphyrin/coproporphyrin ferrochelatase: MGL_2696.

## Ubiquinone biosynthesis, eukaryotes, 4-hydroxybenzoate + polyprenyl-PP => ubiquinone (module M00128, partly present)
1. 4-Hydroxybenzoate + all-trans-Polyprenyl diphosphate <=> 4-Hydroxy-3-polyprenylbenzoate. all-trans-Polyprenyl diphosphate + 4-Hydroxybenzoate <=> 4-Hydroxy-3-polyprenylbenzoate + Diphosphate (R05000, EC 2.5.1.39). Catalysed by 4-hydroxybenzoate polyprenyltransferase: MGL_3209.
2. 4-Hydroxy-3-polyprenylbenzoate <=> 3,4-Dihydroxy-5-polyprenylbenzoate. 4-Hydroxy-3-polyprenylbenzoate + 2 Reduced [2Fe-2S] ferredoxin + Oxygen + 2 H+ <=> 3,4-Dihydroxy-5-polyprenylbenzoate + 2 Oxidized [2Fe-2S] ferredoxin + H2O (R08770, EC 1.14.15.45). Catalysed by 4-hydroxy-3-polyprenylbenzoate 5-hydroxylase / 2-methoxy-6-polyprenylphenol 4-hydroxylase: MGL_2841.
3. 3,4-Dihydroxy-5-polyprenylbenzoate <=> 3-Methoxy-4-hydroxy-5-polyprenylbenzoate. 3,4-Dihydroxy-5-polyprenylbenzoate + S-Adenosyl-L-methionine <=> 3-Methoxy-4-hydroxy-5-polyprenylbenzoate + S-Adenosyl-L-homocysteine (R08771, EC 2.1.1.114). Catalysed by polyprenyldihydroxybenzoate methyltransferase / 3-demethylubiquinol 3-O-methyltransferase: MGL_3622.
4. 3-Methoxy-4-hydroxy-5-polyprenylbenzoate <=> 2-Polyprenyl-6-methoxyphenol. Reaction R08772. No gene is listed for this step.
5. 2-Polyprenyl-6-methoxyphenol <=> 2-Methoxy-6-all-trans-polyprenyl-1,4-benzoquinol. 2-Polyprenyl-6-methoxyphenol + 2 Reduced [2Fe-2S] ferredoxin + Oxygen + 2 H+ <=> 2-Methoxy-6-all-trans-polyprenyl-1,4-benzoquinol + 2 Oxidized [2Fe-2S] ferredoxin + H2O (R13426, EC 1.14.15.46). Catalysed by 4-hydroxy-3-polyprenylbenzoate 5-hydroxylase / 2-methoxy-6-polyprenylphenol 4-hydroxylase: MGL_2841.
6. 2-Methoxy-6-all-trans-polyprenyl-1,4-benzoquinol <=> 5-Methoxy-2-methyl-3-(all-trans-polyprenyl)benzene-1,4-diol. S-Adenosyl-L-methionine + 2-Methoxy-6-all-trans-polyprenyl-1,4-benzoquinol <=> S-Adenosyl-L-homocysteine + 5-Methoxy-2-methyl-3-(all-trans-polyprenyl)benzene-1,4-diol (R09737, EC 2.1.1.201). Catalysed by 2-methoxy-6-polyprenyl-1,4-benzoquinol methylase: MGL_1784.
7. 5-Methoxy-2-methyl-3-(all-trans-polyprenyl)benzene-1,4-diol => 2-Polyprenyl-3-methyl-6-methoxy-1,4-benzoquinone. Reaction R13456. No gene is listed for this step.
8. 2-Polyprenyl-3-methyl-6-methoxy-1,4-benzoquinone <=> 2-Polyprenyl-3-methyl-5-hydroxy-6-methoxy-1,4-benzoquinone. 2-Polyprenyl-3-methyl-6-methoxy-1,4-benzoquinone + NADH + Oxygen <=> 2-Polyprenyl-3-methyl-5-hydroxy-6-methoxy-1,4-benzoquinone + NAD+ + H2O (R13408, EC 1.14.13.253). Catalysed by 3-demethoxyubiquinone 3-hydroxylase (NADH): MGL_0767.
9. 2-Polyprenyl-3-methyl-5-hydroxy-6-methoxy-1,4-benzoquinone <=> Ubiquinone. 2-Polyprenyl-3-methyl-5-hydroxy-6-methoxy-1,4-benzoquinone + S-Adenosyl-L-methionine <=> Ubiquinone + S-Adenosyl-L-homocysteine (R08781, EC 2.1.1.64). Catalysed by polyprenyldihydroxybenzoate methyltransferase / 3-demethylubiquinol 3-O-methyltransferase: MGL_3622.

## C5 isoprenoid biosynthesis, mevalonate pathway (module M00095, partly present)
1. Acetyl-CoA <=> Acetoacetyl-CoA. Reaction R00238 (MGL_0566, MGL_1340, MGL_3510), as in step 28 of module M00087.
2. Acetoacetyl-CoA + Acetyl-CoA <=> (S)-3-Hydroxy-3-methylglutaryl-CoA. (S)-3-Hydroxy-3-methylglutaryl-CoA + CoA <=> Acetyl-CoA + H2O + Acetoacetyl-CoA (R01978, EC 2.3.3.10). Catalysed by hydroxymethylglutaryl-CoA synthase: MGL_2838.
3. (S)-3-Hydroxy-3-methylglutaryl-CoA <=> (R)-Mevalonate. (R)-Mevalonate + CoA + 2 NADP+ <=> (S)-3-Hydroxy-3-methylglutaryl-CoA + 2 NADPH + 2 H+ (R02082, EC 1.1.1.34). Catalysed by hydroxymethylglutaryl-CoA reductase (NADPH): MGL_3624.
4. (R)-Mevalonate <=> (R)-5-Phosphomevalonate. Reaction R02245. No gene is listed for this step.
5. (R)-5-Phosphomevalonate <=> (R)-5-Diphosphomevalonate. ATP + (R)-5-Phosphomevalonate <=> ADP + (R)-5-Diphosphomevalonate (R03245, EC 2.7.4.2). Catalysed by phosphomevalonate kinase: MGL_2793.
6. (R)-5-Diphosphomevalonate <=> Isopentenyl diphosphate. ATP + (R)-5-Diphosphomevalonate <=> ADP + Orthophosphate + Isopentenyl diphosphate + CO2 (R01121, EC 4.1.1.33). Catalysed by diphosphomevalonate decarboxylase: MGL_1650.
7. Isopentenyl diphosphate <=> Dimethylallyl diphosphate (R01123, EC 5.3.3.2). Catalysed by isopentenyl-diphosphate Delta-isomerase: MGL_1929.

## Riboflavin biosynthesis, fungi, GTP => riboflavin/FMN/FAD (module M00911, partly present)
1. GTP <=> 2,5-Diamino-6-(5-phospho-D-ribosylamino)pyrimidin-4(3H)-one. GTP + 4 H2O <=> Formate + 2,5-Diamino-6-(5-phospho-D-ribosylamino)pyrimidin-4(3H)-one + 2 Orthophosphate (R00425, EC 3.5.4.25). Catalysed by GTP cyclohydrolase II: MGL_1904.
2. 2,5-Diamino-6-(5-phospho-D-ribosylamino)pyrimidin-4(3H)-one => 2,5-Diamino-6-(5-phospho-D-ribitylamino)pyrimidin-4(3H)-one. 2,5-Diamino-6-(5-phospho-D-ribosylamino)pyrimidin-4(3H)-one + NADH + H+ <=> 2,5-Diamino-6-(5-phospho-D-ribitylamino)pyrimidin-4(3H)-one + NAD+ (R09375, EC 1.1.1.302). Catalysed by 2,5-diamino-6-(ribosylamino)-4(3H)-pyrimidinone 5'-phosphate reductase: MGL_2361. Alternatively: 2,5-Diamino-6-(5-phospho-D-ribosylamino)pyrimidin-4(3H)-one + NADPH + H+ <=> 2,5-Diamino-6-(5-phospho-D-ribitylamino)pyrimidin-4(3H)-one + NADP+ (R09376, EC 1.1.1.302). Catalysed by 2,5-diamino-6-(ribosylamino)-4(3H)-pyrimidinone 5'-phosphate reductase: MGL_2361.
3. 2,5-Diamino-6-(5-phospho-D-ribitylamino)pyrimidin-4(3H)-one <=> 5-Amino-6-(5'-phospho-D-ribitylamino)uracil. Reaction R09377. No gene is listed for this step.
4. 5-Amino-6-(5'-phospho-D-ribitylamino)uracil <=> 5-Amino-6-(1-D-ribitylamino)uracil. Reaction R07280. No gene is listed for this step.
5. New starting compound: D-Ribulose 5-phosphate <=> L-3,4-Dihydroxybutan-2-one 4-phosphate. Reaction R07281. No gene is listed for this step.
6. 5-Amino-6-(1-D-ribitylamino)uracil + L-3,4-Dihydroxybutan-2-one 4-phosphate <=> 6,7-Dimethyl-8-(D-ribityl)lumazine. 5-Amino-6-(1-D-ribitylamino)uracil + L-3,4-Dihydroxybutan-2-one 4-phosphate <=> 6,7-Dimethyl-8-(D-ribityl)lumazine + 2 H2O + Orthophosphate (R04457, EC 2.5.1.78). Catalysed by 6,7-dimethyl-8-ribityllumazine synthase: MGL_0356.
7. 6,7-Dimethyl-8-(D-ribityl)lumazine <=> Riboflavin. 2 6,7-Dimethyl-8-(D-ribityl)lumazine <=> Riboflavin + 5-Amino-6-(1-D-ribitylamino)uracil (R00066, EC 2.5.1.9). Catalysed by riboflavin synthase: MGL_0273.
8. Riboflavin <=> FMN. ATP + Riboflavin <=> ADP + FMN (R00549, EC 2.7.1.26). Catalysed by riboflavin kinase: MGL_4121.
9. FMN <=> FAD. ATP + FMN <=> Diphosphate + FAD (R00161, EC 2.7.7.2). Catalysed by FAD synthetase: MGL_4025.

## Pantothenate biosynthesis, valine/L-aspartate => pantothenate (module M00119, partly present)
1. L-Valine <=> 3-Methyl-2-oxobutanoic acid. Reaction R01214 (MGL_1920), as in step 5 of module M00019.
2. 3-Methyl-2-oxobutanoic acid <=> 2-Dehydropantoate. 5,10-Methylenetetrahydrofolate + 3-Methyl-2-oxobutanoic acid + H2O <=> Tetrahydrofolate + 2-Dehydropantoate (R01226, EC 2.1.2.11). Catalysed by 3-methyl-2-oxobutanoate hydroxymethyltransferase: MGL_0624.
3. 2-Dehydropantoate <=> (R)-Pantoate. (R)-Pantoate + NADP+ <=> 2-Dehydropantoate + NADPH + H+ (R02472, EC 1.1.1.169). Catalysed by 2-dehydropantoate 2-reductase: MGL_0292, MGL_0588, MGL_0714.
